Amino sugar and nucleotide sugar metabolism in Saccharomyces cerevisiae S288C
Subsystem of The Consensus Genome-Scale Metabolic Model of Yeast (hongzhonglu/digital_cell_course), a genome-scale metabolic model of Saccharomyces cerevisiae S288C. It holds 7 reactions and 8 genes.

- N-acetyl-D-glucosamine 6-phosphate <=> N-acetyl-alpha-D-glucosamine 1-phosphate in the cytoplasm. phosphoacetylglucosamine mutase (EC 5.4.2.3), encoded by PCM1 [YEL058W]. PMID 8174553.
- H+ + N-acetyl-alpha-D-glucosamine 1-phosphate + UTP <=> diphosphate + UDP-N-acetyl-alpha-D-glucosamine in the cytoplasm. UDP-N-acetylglucosamine diphosphorylase (EC 2.7.7.23), encoded by QRI1 [YDL103C]. PMID 16408321.
- UDP-N-acetyl-alpha-D-glucosamine => chitin + H+ + UDP in the cytoplasm. chitin synthase (EC 2.4.1.16), encoded by CHS3 [YBR023C] or CHS2 [YBR038W] or CHS1 [YNL192W]. PMID 16408321.
- alpha-D-glucosamine 1-phosphate <=> alpha-D-glucosamine 6-phosphate in the cytoplasm. phosphoglucosamine mutase (EC 5.4.2.3), encoded by PCM1 [YEL058W]. PMID 8174553.
- alpha-D-glucosamine 6-phosphate + H2O => ammonium + D-fructose 6-phosphate in the cytoplasm. glucosamine-6-phosphate deaminase, no gene assigned. PMID 369615.
- NADH + 2 Ferricytochrome b5 <=> H+ + NAD + 2 Ferrocytochrome b5 in the endoplasmic reticulum membrane. NADH:ferricytochrome-b5 oxidoreductase (EC 1.6.2.2), encoded by CBR1 [YIL043C] or PGA3 [YML125C]. added after new annotation (PR #142)
- NADH + 2 Ferricytochrome b5 <=> H+ + NAD + 2 Ferrocytochrome b5 in the mitochondrion. NADH-cytochrome b5 reductase 1 (EC 1.6.2.2) (Microsomal cytochrome b reductase) (P35), encoded by CBR1 [YIL043C] or MCR1 [YKL150W] or PGA3 [YML125C]. added after new annotation (PR #142)

Genes: CHS3, CHS2, CHS1, PCM1, QRI1, CBR1, PGA3, MCR1